Lactobacillus fermentum NB-22 (Tjmoutinho/Lactobacillus): Exchange and demand reactions
Organism: Limosilactobacillus fermentum
81 reactions.

Boundary reactions, extracellular, both ways: H+; L-methionine R-oxide; Pb; Glycine; Salicin; Cd2+; GLUM; D-Fructose; H2O; L-Glutamate; Na+; Cu2+; Glycerol-3-phosphate; L-Arabinose; D-Mannitol; GLCN; NH3; L-Arginine; Ornithine; Ni2+; Fe2+; Maltose; Nicotinamide ribonucleotide; Glycerol; Phosphate; L-Methionine; Zn2+; D-Glucose; Sucrose; Dulcose; D-Serine; L-Serine; Xylose; D-Methionine; N-Acetyl-D-glucosamine; Ursin; XAN; Allantoin; Riboflavin; Sorbitol; D-Alanine; Galactose; Cytosine; Mg; L-Malate; D-Mannose; Thiamin; L-Lysine; fe3; Mn2+; Co2+; L-Methionine S-oxide; 2-Oxoglutarate; Hg2+; TRHL; HYXN; BIOT; O2; Uracil; L-Glutamine; K+; CELB; CO2; L-Phenylalanine; Heme; Oxidized glutathione; Spermidine; Folate; Cl-; L-Leucine; CoA; Sulfate; L-Isoleucine; L-Tryptophan; L-Tyrosine; Ca2+; Menaquinone 7; H2S2O3; ocdca; Ala-Leu.

Boundary reactions, cytosol, both ways: Biomass.